# Cardiolipin Biosynthesis CL(8:0/8:0/15:0/a-15:0) (SMP0288451)

Organism: Homo sapiens
Category: Metabolite Pathway / Metabolic

## Reactions among these elements
1. Dihydroxyacetone phosphate + NADH => Glycerol 3-phosphate + NAD; catalyst: Glycerol-3-phosphate dehydrogenase [NAD(+)], cytoplasmic (GPD1)
2. Octanoyl-CoA + Glycerol 3-phosphate => Coenzyme A + LysoPA(8:0/0:0); catalyst: Glycerol-3-phosphate acyltransferase (GPAM)
3. LysoPA(8:0/0:0) + Octanoyl-CoA => Coenzyme A + PA(8:0/8:0); catalyst: 1-Acyl-sn-glycerol-3-phosphate acyltransferase epsilon

## Proteins
Glycerol-3-phosphate dehydrogenase [NAD(+)], cytoplasmic (GPD1, P21695); 1-Acyl-sn-glycerol-3-phosphate acyltransferase epsilon (AGPAT5, Q9NUQ2); Phosphatidate cytidylyltransferase 2 (CDS2, O95674); CDP-diacylglycerol--glycerol-3-phosphate 3-phosphatidyltransferase, mitochondrial (PGS1, Q32NB8); Phosphatidylglycerophosphatase and protein-tyrosine phosphatase 1 (PTPMT1, Q8WUK0); Cardiolipin synthase (CRLS1, Q9UJA2); Glycerol-3-phosphate acyltransferase

## Genes in the diagram
GPAM

## Metabolites
Coenzyme A; Cytidine monophosphate; Cytidine triphosphate; Dihydroxyacetone phosphate; Glycerol 3-phosphate; Hydrogen Ion; LysoPA(8:0/0:0); NAD; NADH; Octanoyl-CoA; PA(8:0/8:0); PG(16:0/16:0); Phosphate; Pyrophosphate; Water

## Summary
Cardiolipin (CL) is an important component of the inner mitochondrial membrane where it constitutes about 20% of the total lipid composition. It is essential for the optimal function of numerous enzymes that are involved in mitochondrial energy metabolism (Wikipedia). Cardiolipin biosynthesis occurs mainly in the mitochondria, but there also exists an alternative synthesis route for CDP-diacylglycerol that takes place in the endoplasmic reticulum. This second route may supplement this pathway. All membrane-localized enzymes are coloured dark green in the image. First, dihydroxyacetone phosphate (or glycerone phosphate) from glycolysis is used by the cytosolic enzyme glycerol-3-phosphate dehydrogenase [NAD(+)] to synthesize sn-glycerol 3-phosphate. Second, the mitochondrial outer membrane enzyme glycerol-3-phosphate acyltransferase esterifies an acyl-group to the sn-1 position of sn-glycerol 3-phosphate to form 1-acyl-sn-glycerol 3-phosphate (lysophosphatidic acid or LPA). Third, the enzyme 1-acyl-sn-glycerol-3-phosphate acyltransferase converts LPA into phosphatidic acid (PA or 1,2-diacyl-sn-glycerol 3-phosphate) by esterifying an acyl-group to the sn-2 position of the glycerol backbone. PA is then transferred to the inner mitochondrial membrane to continue cardiolipin synthesis. Fourth, magnesium-dependent phosphatidate cytidylyltransferase catalyzes the conversion of PA into CDP-diacylglycerol. Fifth, CDP-diacylglycerol--glycerol-3-phosphate 3-phosphatidyltransferase synthesizes phosphatidylglycerophosphate (PGP). Sixth, phosphatidylglycerophosphatase and protein-tyrosine phosphatase dephosphorylates PGP to form phosphatidylglycerol (PG). Last, cardiolipin synthase catalyzes the synthesis of cardiolipin by transferring a phosphatidyl group from a second CDP-diacylglycerol to PG. It requires a divalent metal cation cofactor.

## References
PMID 16678169, PMID 21173190, PMID 22409430, PMID 16460752, PMID 24549054, PMID 7772607, PMID 14702039, PMID 17974005